One subsystem of EMBL GEMs Halomonas pantelleriensis AAP, a genome-scale metabolic model of Halomonas pantelleriensis AAP: 10 reactions and 16 genes.
The model file names no subsystems; reactions are grouped by the subsystem or pathway that their identifiers have in BiGG, VMH, KEGG or MetaCyc, so a group may be only a fragment of its pathway.

1. D-serine dehydrogenase
   Nicotinamide adenine dinucleotide phosphate + D-Serine <=> 2-Aminomalonate semialdehyde + H+ + Nicotinamide adenine dinucleotide phosphate - reduced  (cytosol)
   Genes: WP_089656979.1

2. L-serine dehydrogenase, EC 1.1.1.276
   Nicotinamide adenine dinucleotide phosphate + L-Serine <=> 2-Aminomalonate semialdehyde + H+ + Nicotinamide adenine dinucleotide phosphate - reduced  (cytosol)
   Genes: WP_089656979.1 or WP_089657440.1

3. Glycerate kinase, EC 2.7.1.31
   ATP + (R)-Glycerate => D-Glycerate 2-phosphate + ADP + H+  (cytosol)
   Genes: WP_089658086.1

4. Phosphoglycerate dehydrogenase, EC 1.1.1.95
   3-Phospho-D-glycerate + Nicotinamide adenine dinucleotide => 3-Phosphohydroxypyruvate + H+ + Nicotinamide adenine dinucleotide - reduced  (cytosol)
   Genes: WP_089656959.1 or WP_089659192.1 or WP_089660722.1

5. Phosphoserine transaminase, EC 2.6.1.52
   3-Phosphohydroxypyruvate + L-Glutamate => 2-Oxoglutarate + O-Phospho-L-serine  (cytosol)
   Genes: WP_089656390.1 or WP_089656908.1

6. Phosphoserine phosphatase (L-serine), EC 3.1.3.3
   H2O + O-Phospho-L-serine => Phosphate + L-Serine  (cytosol)
   Genes: WP_089656668.1 or WP_089657064.1 or WP_089657089.1 or WP_089657142.1

7. Glycine hydroxymethyltransferase, reversible, EC 2.1.2.1
   L-Serine + 5,6,7,8-Tetrahydrofolate <=> Glycine + H2O + 5,10-Methylenetetrahydrofolate  (cytosol)
   Genes: WP_089657040.1

8. Glycine C-acetyltransferase, EC 2.3.1.37
   Acetyl-CoA + Glycine <=> L-2-Amino-3-oxobutanoate + Coenzyme A  (cytosol)
   Genes: WP_089660620.1

9. L-serine deaminase, EC 4.3.1.19
   L-Serine => Ammonium + Pyruvate  (cytosol)
   Genes: WP_089658801.1

10. L-threonine dehydrogenase, EC 1.1.1.103
   Nicotinamide adenine dinucleotide + L-Threonine => L-2-Amino-3-oxobutanoate + H+ + Nicotinamide adenine dinucleotide - reduced  (cytosol)
   Genes: WP_089660621.1

Genes: WP_089656979.1, WP_089657040.1, WP_089660620.1, WP_089658086.1, WP_089657440.1, WP_089656959.1, WP_089659192.1, WP_089660722.1, WP_089656390.1, WP_089656908.1, WP_089656668.1, WP_089657064.1, WP_089657089.1, WP_089657142.1, WP_089658801.1, WP_089660621.1

Subsystem: Glycine and Serine Metabolism